One subsystem of SRR9205543.asm1 (Gibbons-Lab/2021_microbiome_course_data), a genome-scale metabolic model of an organism or community that the file does not name: 3 reactions.
The model file names no subsystems; reactions are grouped by the subsystem or pathway that their identifiers have in BiGG, VMH, KEGG or MetaCyc, so a group may be only a fragment of its pathway.

reaction | equation | compartment | EC | gene rule | PMID
Release of biotin across the basolatral membrane | Biotin [cytosol] <=> Biotin [extracellular space] | several | - | - | -
HAMt | Hydroxylamine [extracellular space] => Hydroxylamine [cytosol] | several | - | - | -
IBTOLt | Isobutanol [cytosol] => Isobutanol [extracellular space] | several | - | - | -

Subsystem: Transport of unknown mechanism